One subsystem of AGORA2 Escherichia coli KTE127, a genome-scale metabolic model of Escherichia coli KTE127, version 2.01: 21 reactions and 16 genes.

- adenosyl-cobyric acid + 1-Aminopropan-2-ol <=> Adenosyl cobinamide + Water in the cytosol. adenosylcobinamide amidohydrolase (EC 3.5.1.90), encoded by WP_001307158.1.
- Adenosyl cobinamide + ATP => Adenosyl cobinamide phosphate + ADP + proton in the cytosol. Adenosyl cobinamide kinase (EC 2.7.1.156), encoded by A1YE_RS09435 or (WP_000951845.1 or A1YE_RS20215).
- Adenosyl cobinamide phosphate + GTP + proton => Adenosine-GDP-cobinamide + Diphosphate in the cytosol. Adenosyl cobinamide phosphate guanyltransferase (EC 2.7.1.156), encoded by 1182714.3.3101_35.peg.
- Adenosine-GDP-cobinamide + N1-(alpha-D-ribosyl)-5,6-dimethylbenzimidazole => Adenosylcobalamin + GMP + proton in the cytosol. Adenosylcobalamin 5-phosphate synthase (EC 3.1.3.73), encoded by 1182714.3.3100_37.peg.
- ATP + Cob(I)alamin + proton <=> Adenosylcobalamin + triphosphate(5-) in the cytosol. cob(I)alamin adenosyltransferase (EC 2.5.1.17), no gene assigned.
- ATP + Cobinamide + proton <=> Adenosyl cobinamide + triphosphate(5-) in the cytosol. Cobinamide adenyltransferase (EC 2.5.1.17), encoded by A1YE_RS16630 or A1YE_RS13425.
- Adenosyl cobinamide + GTP => Adenosyl cobinamide phosphate + GDP + proton in the cytosol. Adenosyl cobinamide kinase (GTP) (EC 2.7.1.156), encoded by A1YE_RS09435 or (WP_000951845.1 or A1YE_RS20215).
- adenosyl-cobyric acid + 1-Aminopropan-2-ol + ATP => Adenosyl cobinamide + ADP + proton + hydrogenphosphate in the cytosol. adenosylcobinamide-phosphate synthase (EC 6.3.1.10), encoded by 1182714.3.1965.peg.
- adenosyl-cobyric acid + D-1-Aminopropan-2-ol O-phosphate + ATP => Adenosyl cobinamide phosphate + ADP + proton + hydrogenphosphate in the cytosol. adenosylcobinamide-phosphate synthase (EC 6.3.1.10), encoded by 1182714.3.1965.peg.
- S-Adenosyl-L-methionine + cobalt-precorrin 4 => S-Adenosyl-L-homocysteine + cobalt-precorrin 5 + proton in the cytosol. precorrin-4 C11-methyltransferase (EC 2.1.1.133), no gene assigned.
- S-Adenosyl-L-methionine + Precorrin 1 <=> S-Adenosyl-L-homocysteine + dihydrosirohydrochlorin in the cytosol. S adenosyl L methionine precorrin 1 C methyltransferase, encoded by A1YE_RS02225.
- S-Adenosyl-L-methionine + Uroporphyrinogen III <=> S-Adenosyl-L-homocysteine + proton + Precorrin 1 in the cytosol. S adenosyl L methionine uroporphyrinogen III C methyltransferase, encoded by A1YE_RS02225.
- dihydrosirohydrochlorin + Nicotinamide adenine dinucleotide => proton + Nicotinamide adenine dinucleotide - reduced + sirohydrochlorin in the cytosol. sirohydrochlorin dehydrogenase (NAD) (EC 1.3.1.76, 2.1.1.107), encoded by 1182714.3.4629_1_2.peg or 1182714.3.4629_1_2.peg.
- Fe2+ + sirohydrochlorin => 3 proton + Siroheme in the cytosol. sirohydrochlorin ferrochelatase (EC 2.1.1.107, 1.3.1.76, 4.99.1.4), encoded by A1YE_RS02225.
- S-Adenosyl-L-methionine + cobalt-precorrin 5 + Water => Acetaldehyde + S-Adenosyl-L-homocysteine + cobalt-precorrin 6 + proton in the cytosol. precorrin-5 C1-methyltransferase (EC 2.1.1.-), no gene assigned.
- 2 S-Adenosyl-L-methionine + Coproporphyrinogen III => 2 Carbon dioxide + 2 5-Deoxyadenosine + 2 L-methionine + Protoporphyrinogen IX in the cytosol. Oxygen Independent coproporphyrinogen-III oxidase (EC 1.3.99.22), encoded by A1YE_RS23555.
- 3 Fumarate + Protoporphyrinogen IX => Protoporphyrin + 3 Succinate in the cytosol. protoporphyrinogen oxidase (anaerobic) (EC 1.3.3.4), encoded by A1YE_RS23640.
- 2 Cob(II)yrinate a,c diamide + Nicotinamide adenine dinucleotide - reduced => 2 Cob(I)yrinate a,c diamide + proton + Nicotinamide adenine dinucleotide in the cytosol. cob(II)yrinic acid a,c-diamide reductase (EC 1.16.8.1), no gene assigned.
- ATP + Cob(I)yrinate a,c diamide + proton => Adenosyl cobyrinate diamide + triphosphate(5-) in the cytosol. cob(I)yrinic acid a,c-diamide adenosyltransferase (EC 2.5.1.17), encoded by 1182714.3.1580_31.peg or 1182714.3.2264_29.peg.
- ATP + L-threonine => ADP + proton + L-Threonine O-3-phosphate in the cytosol. L threonine kinase (EC 2.7.1.177), no gene assigned.
- N1-(5-Phospho-alpha-D-ribosyl)-5,6-dimethylbenzimidazole + Water => hydrogenphosphate + N1-(alpha-D-ribosyl)-5,6-dimethylbenzimidazole in the cytosol. alpha-ribazole 5-phosphate phosphatase (EC 3.1.3.-), encoded by A1YE_RS17020.

Subsystem: Vitamin B12 metabolism